automatically_merged_tiny (Porthmeus/MeMoMe): Alanine and aspartate metabolism
Organism: Escherichia coli str. K-12 substr. MG1655
4 reactions and 5 genes.

- L-aspartate(1-) + ATP + L-citrulline <-> AMP + N(omega)-(L-Arginino)succinate + proton + Diphosphate in the cytosol. argininosuccinate synthase, reversible (EC 6.3.4.5), encoded by 511145.12.peg.3266.
- N(omega)-(L-Arginino)succinate <-> L-argininium(1+) + Fumarate in the cytosol. Argininosuccinate Lyase (EC 4.3.2.1), encoded by 511145.12.peg.1178 or 511145.12.peg.4081.
- L-aspartate(1-) + ATP + Ammonium -> AMP + L-asparagine + proton + Diphosphate in the cytosol. asparagine synthetase (EC 6.3.1.1), encoded by 511145.12.peg.3869.
- 2-Oxoglutarate + L-aspartate(1-) <-> L-glutamate(1-) + Oxaloacetate in the cytosol. Aspartate Transaminase (EC 2.6.1.1), encoded by 511145.12.peg.959.

Genes: 511145.12.peg.1178, 511145.12.peg.4081, 511145.12.peg.3266, 511145.12.peg.3869, 511145.12.peg.959